# Cardiolipin Biosynthesis CL(18:1(9Z)/20:0/20:3(5Z,8Z,11Z)/20:5(5Z,8Z,11Z,14Z,17Z)) (SMP0084986, PW086004)

Organism: Caenorhabditis elegans
Category: Metabolic

## Description
Cardiolipin (CL) is an important component of the inner mitochondrial membrane where it constitutes about 20% of the total lipid composition. It is essential for the optimal function of numerous enzymes that are involved in mitochondrial energy metabolism (Wikipedia). Cardiolipin biosynthesis occurs mainly in the mitochondria, but there also exists an alternative synthesis route for CDP-diacylglycerol that takes place in the endoplasmic reticulum. This second route may supplement this pathway. All membrane-localized enzymes are coloured dark green in the image. First, dihydroxyacetone phosphate (or glycerone phosphate) from glycolysis is used by the cytosolic enzyme glycerol-3-phosphate dehydrogenase [NAD(+)] to synthesize sn-glycerol 3-phosphate. Second, the mitochondrial outer membrane enzyme glycerol-3-phosphate acyltransferase esterifies an acyl-group to the sn-1 position of sn-glycerol 3-phosphate to form 1-acyl-sn-glycerol 3-phosphate (lysophosphatidic acid or LPA). Third, the enzyme 1-acyl-sn-glycerol-3-phosphate acyltransferase converts LPA into phosphatidic acid (PA or 1,2-diacyl-sn-glycerol 3-phosphate) by esterifying an acyl-group to the sn-2 position of the glycerol backbone. PA is then transferred to the inner mitochondrial membrane to continue cardiolipin synthesis. Fourth, magnesium-dependent phosphatidate cytidylyltransferase catalyzes the conversion of PA into CDP-diacylglycerol. Fifth, CDP-diacylglycerol--glycerol-3-phosphate 3-phosphatidyltransferase synthesizes phosphatidylglycerophosphate (PGP). Sixth, phosphatidylglycerophosphatase and protein-tyrosine phosphatase dephosphorylates PGP to form phosphatidylglycerol (PG). Last, cardiolipin synthase catalyzes the synthesis of cardiolipin by transferring a phosphatidyl group from a second CDP-diacylglycerol to PG.

## Proteins
Probable glycerol-3-phosphate dehydrogenase 2 (gpdh-2, P34517); Probable cardiolipin synthase (CMP-forming) (crls-1, O01916); Uncharacterized protein (F13D11.3, Q19388); CDP-diacylglycerol--glycerol-3-phosphate 3-phosphatidyltransferase (pgs-1, Q9BL79); Phosphatidate cytidylyltransferase (cdgs-1, P53439); Putative 1-acyl-sn-glycerol-3-phosphate acyltransferase acl-1 (acl-1, Q93841); Probable glycerol-3-phosphate acyltransferase, mitochondrial (acl-6, Q22949)

## Metabolites
CDP-DG(18:1(9Z)/20:0); CDP-DG(20:3(5Z,8Z,11Z)/20:5(5Z,8Z,11Z,14Z,17Z)); CL(18:1(9Z)/20:0/20:3(5Z,8Z,11Z)/20:5(5Z,8Z,11Z,14Z,17Z)); Coenzyme A; Cytidine monophosphate; Cytidine triphosphate; Dihydroxyacetone phosphate; Eicosanoyl-CoA; Glycerol 3-phosphate; Hydrogen Ion; LPA(18:1(9Z)/0:0); NAD; NADH; Oleoyl-CoA; PA(18:1(9Z)/20:0); PG(18:1(9Z)/20:0); PGP(18:1(9Z)/20:0); Phosphate; Pyrophosphate; Water

## Steps
1. NADH + Dihydroxyacetone phosphate + Hydrogen Ion => NAD + Glycerol 3-phosphate; catalysed by Glycerol-3-phosphate dehydrogenase [NAD(+)], cytoplasmic (gpdh-2)
2. Oleoyl-CoA + Glycerol 3-phosphate => Coenzyme A + LPA(18:1(9Z)/0:0); catalysed by Probable glycerol-3-phosphate acyltransferase, mitochondrial (acl-6)
3. Eicosanoyl-CoA + LPA(18:1(9Z)/0:0) => Coenzyme A + PA(18:1(9Z)/20:0); catalysed by Putative 1-acyl-sn-glycerol-3-phosphate acyltransferase acl-1 (acl-1)
4. Transport: PA(18:1(9Z)/20:0) [Mitochondrial Outer Membrane] => PA(18:1(9Z)/20:0) [Mitochondrial Inner Membrane]
5. Cytidine triphosphate + PA(18:1(9Z)/20:0) => CDP-DG(18:1(9Z)/20:0) + Pyrophosphate; catalysed by Phosphatidate cytidylyltransferase (cdgs-1); EC 2.7.7.41
6. CDP-DG(18:1(9Z)/20:0) + Glycerol 3-phosphate => Cytidine monophosphate + PGP(18:1(9Z)/20:0); catalysed by CDP-diacylglycerol--glycerol-3-phosphate 3-phosphatidyltransferase (pgs-1); EC 2.7.8.5
7. Water + PGP(18:1(9Z)/20:0) => PG(18:1(9Z)/20:0) + Phosphate; catalysed by Uncharacterized protein (F13D11.3)
8. PG(18:1(9Z)/20:0) + CDP-DG(20:3(5Z,8Z,11Z)/20:5(5Z,8Z,11Z,14Z,17Z)) => Cytidine monophosphate + CL(18:1(9Z)/20:0/20:3(5Z,8Z,11Z)/20:5(5Z,8Z,11Z,14Z,17Z)); catalysed by Probable cardiolipin synthase (CMP-forming) (crls-1)

## Linked pathways
Glycolysis via Dihydroxyacetone phosphate